De Novo Triacylglycerol Biosynthesis TG(22:1(13Z)/20:4(8Z,11Z,14Z,17Z)/22:1(13Z)) (PW157897)

Organism: Bos taurus
Category: Metabolic
Propagated by homology from PW024596

Summary:
A triglyceride (TG, triacylglycerol, TAG, or triacylglyceride) is an ester derived from glycerol and three fatty acids. Triglycerides are the main constituents of body fat in humans and other animals, as well as vegetable fat. They are also present in the blood to enable the bidirectional transference of adipose fat and blood glucose from the liver, and are a major component of human skin oils. (Wikipedia) De novo biosynthesis of triglycerides is also known as the phosphatidic acid pathway, and it is mainly associated with the liver and adipose tissue. All membrane-localized enzymes are coloured dark green in the image. First, dihydroxyacetone phosphate (or glycerone phosphate) from glycolysis is used by the cytosolic enzyme glycerol-3-phosphate dehydrogenase [NAD(+)] to synthesize sn-glycerol 3-phosphate. Second, the mitochondrial outer membrane enzyme glycerol-3-phosphate acyltransferase esterifies an acyl-group to the sn-1 position of sn-glycerol 3-phosphate to form 1-acyl-sn-glycerol 3-phosphate (lysophosphatidic acid or LPA). The next three steps are localized to the endoplasmic reticulum membrane. The enzyme 1-acyl-sn-glycerol-3-phosphate acyltransferase converts LPA into phosphatidic acid (1,2-diacyl-sn-glycerol 3-phosphate) by esterifying an acyl-group to the sn-2 position of the glycerol backbone. Next, magnesium-dependent phosphatidate phosphatase catalyzes the conversion of phosphatidic acid into diacylglycerol. Last, the enzyme diacylglycerol O-acyltransferase synthesizes triacylglycerol from diacylglycerol and a fatty acyl-CoA.

Reactions among these elements:
1. Dihydroxyacetone phosphate + NADH => Glycerol 3-phosphate + NAD; catalysed by Glycerol-3-phosphate dehydrogenase [NAD(+)], cytoplasmic (GPD1)
2. Erucoyl-CoA + Glycerol 3-phosphate => Coenzyme A + LysoPA(22:1(13Z)/0:0); catalysed by Glycerol-3-phosphate acyltransferase (GNPAT)
3. LysoPA(22:1(13Z)/0:0) + Eicosatetraenoyl-CoA => Coenzyme A + PA(22:1(13Z)/20:4(8Z,11Z,14Z,17Z)); catalysed by 1-Acyl-sn-glycerol-3-phosphate acyltransferase
4. PA(22:1(13Z)/20:4(8Z,11Z,14Z,17Z)) + Water => DG(22:1(13Z)/20:4(8Z,11Z,14Z,17Z)/0:0) + Phosphate; catalysed by Phosphatidate phosphatase
5. DG(22:1(13Z)/20:4(8Z,11Z,14Z,17Z)/0:0) + Erucoyl-CoA => TG(22:1(13Z)/20:4(8Z,11Z,14Z,17Z)/22:1(13Z)) + Coenzyme A; catalysed by Diacylglycerol O-acyltransferase

Proteins:
Glycerol-3-phosphate dehydrogenase [NAD(+)], cytoplasmic (GPD1, Q5EA88)

Metabolites:
Coenzyme A; DG(22:1(13Z)/20:4(8Z,11Z,14Z,17Z)/0:0); Dihydroxyacetone phosphate; Eicosatetraenoyl-CoA; Erucoyl-CoA; Glycerol 3-phosphate; Hydrogen Ion; LysoPA(22:1(13Z)/0:0); NAD; NADH; PA(22:1(13Z)/20:4(8Z,11Z,14Z,17Z)); Phosphate; TG(22:1(13Z)/20:4(8Z,11Z,14Z,17Z)/22:1(13Z)); Water